AGORA2 Selenomonas ruminantium subsp ruminantium ATCC 12561: Purine synthesis
Organism: Selenomonas ruminantium subsp ruminantium ATCC 12561
11 reactions and 10 genes.

1. adenylsuccinate lyase, EC 4.3.2.2
   N6-(1,2-Dicarboxyethyl)-AMP <=> AMP + Fumarate  (cytosol)
   Genes: G598_RS0107335

2. adenylosuccinate lyase, EC 4.3.2.2
   (S)-2-[5-Amino-1-(5-phospho-D-ribosyl)imidazole-4-carboxamido]succinate <=> 5-Amino-1-(5-Phospho-D-ribosyl)imidazole-4-carboxamide + Fumarate  (cytosol)
   Genes: G598_RS0107335

3. Phosphoribosylaminoimidazolecarboxamide Formyltransferase, EC 2.1.2.3
   10-Formyltetrahydrofolate + 5-Amino-1-(5-Phospho-D-ribosyl)imidazole-4-carboxamide <=> 5-Formamido-1-(5-phospho-D-ribosyl)imidazole-4-carboxamide + 5,6,7,8-Tetrahydrofolate  (cytosol)
   Genes: (G598_RS0111605 or G598_RS0103475) and (G598_RS0111605 or G598_RS0103475)

4. IMP Cyclohydrolase, EC 2.1.2.3, 3.5.4.10
   H2O + IMP <=> 5-Formamido-1-(5-phospho-D-ribosyl)imidazole-4-carboxamide  (cytosol)
   Genes: (G598_RS0111605 or G598_RS0103475) and (G598_RS0103475 or G598_RS0111605)

5. Glutamine Phosphoribosyldiphosphate Amidotransferase, EC 2.4.2.14
   L-glutamine + H2O + 5-Phospho-alpha-D-ribose 1-diphosphate => L-glutamate + Diphosphate + 5-Phospho-beta-D-ribosylamine  (cytosol)
   Genes: G598_RS0111620

6. phosphoribosylglycinamide synthetase, EC 6.3.4.13
   ATP + Glycine + 5-Phospho-beta-D-ribosylamine => ADP + N1-(5-Phospho-D-ribosyl)glycinamide + H+ + phosphate  (cytosol)
   Genes: G598_RS0111600

7. phosphoribosylglycinamide formyltransferase, irreversible, EC 2.1.2.2
   10-Formyltetrahydrofolate + N1-(5-Phospho-D-ribosyl)glycinamide => N2-Formyl-N1-(5-phospho-D-ribosyl)glycinamide + H+ + 5,6,7,8-Tetrahydrofolate  (cytosol)
   Genes: G598_RS0111610

8. Phosphoribosylformylglycinamidine Synthase, EC 6.3.5.3
   ATP + N2-Formyl-N1-(5-phospho-D-ribosyl)glycinamide + L-glutamine + H2O => ADP + 2-(Formamido)-N1-(5-phospho-D-ribosyl)acetamidine + L-glutamate + H+ + phosphate  (cytosol)
   Genes: G598_RS0104445 and unknown gene and G598_RS0104445

9. phosphoribosylaminoimidazole synthase, EC 6.3.3.1
   ATP + 2-(Formamido)-N1-(5-phospho-D-ribosyl)acetamidine => ADP + 5-amino-1-(5-phospho-D-ribosyl)imidazole + 2 H+ + phosphate  (cytosol)
   Genes: G598_RS0111615

10. Phosphoribosylaminoimidazole carboxylase, EC 4.1.1.21
   5-amino-1-(5-phospho-D-ribosyl)imidazole + ATP + Bicarbonate => 5-amino-1-(5-phospho-D-ribosyl)imidazole-4-carboxylate + ADP + H+ + phosphate  (cytosol)
   Genes: unknown gene and G598_RS0111625

11. phosphoribosylaminoimidazolesuccinocarboxamide synthase, EC 6.3.2.6
   5-amino-1-(5-phospho-D-ribosyl)imidazole-4-carboxylate + L-aspartate + ATP => (S)-2-[5-Amino-1-(5-phospho-D-ribosyl)imidazole-4-carboxamido]succinate + ADP + H+ + phosphate  (cytosol)
   Genes: G598_RS0111630

Genes: G598_RS0107335, G598_RS0111605, G598_RS0103475, G598_RS0111625, G598_RS0111610, G598_RS0111620, G598_RS0111600, G598_RS0111615, G598_RS0111630, G598_RS0104445